# Cardiolipin Biosynthesis CL(i-14:0/i-15:0/a-15:0/a-15:0) (SMP0062658, PW063613)

Organism: Homo sapiens
Category: Disease

## Reactions
1. NADH + Dihydroxyacetone phosphate + Hydrogen Ion => NAD + Glycerol 3-phosphate; catalysed by Glycerol-3-phosphate dehydrogenase [NAD(+)], cytoplasmic (GPD1)
2. Isotetradecanoyl-CoA + Glycerol 3-phosphate => Coenzyme A + LPA(i-14:0/0:0); catalysed by Glycerol-3-phosphate acyltransferase 1, mitochondrial (GPAM)
3. LPA(i-14:0/0:0) + Isopentadecanoyl-CoA => Coenzyme A + PA(i-14:0/i-15:0); catalysed by 1-acyl-sn-glycerol-3-phosphate acyltransferase epsilon (AGPAT5)
4. Cytidine triphosphate + PA(i-14:0/i-15:0) => CDP-DG(i-14:0/i-15:0) + Pyrophosphate; catalysed by Phosphatidate cytidylyltransferase 2 (CDS2); EC 2.7.7.41
5. CDP-DG(i-14:0/i-15:0) + Glycerol 3-phosphate => PGP(i-14:0/i-15:0) + Cytidine monophosphate; catalysed by CDP-diacylglycerol--glycerol-3-phosphate 3-phosphatidyltransferase, mitochondrial (PGS1); EC 2.7.8.5
6. PGP(i-14:0/i-15:0) + Water => PG(i-14:0/i-15:0) + Phosphate; catalysed by Phosphatidylglycerophosphatase and protein-tyrosine phosphatase 1 (PTPMT1)
7. PG(i-14:0/i-15:0) + CDP-DG(a-15:0/a-15:0) => Cytidine monophosphate + CL(i-14:0/i-15:0/a-15:0/a-15:0); catalysed by Cardiolipin synthase (CRLS1)

## Linked pathways
Glycolysis via Dihydroxyacetone phosphate

## Proteins
Phosphatidate cytidylyltransferase 2 (CDS2, O95674); Cardiolipin synthase (CRLS1, Q9UJA2); CDP-diacylglycerol--glycerol-3-phosphate 3-phosphatidyltransferase, mitochondrial (PGS1, Q32NB8); Glycerol-3-phosphate acyltransferase 1, mitochondrial (GPAM, Q9HCL2); Glycerol-3-phosphate dehydrogenase [NAD(+)], cytoplasmic (GPD1, P21695); Phosphatidylglycerophosphatase and protein-tyrosine phosphatase 1 (PTPMT1, Q8WUK0); 1-acyl-sn-glycerol-3-phosphate acyltransferase epsilon (AGPAT5, Q9NUQ2)

## Metabolites
CDP-DG(a-15:0/a-15:0); CDP-DG(i-14:0/i-15:0); CL(i-14:0/i-15:0/a-15:0/a-15:0); Coenzyme A; Cytidine monophosphate; Cytidine triphosphate; Dihydroxyacetone phosphate; Glycerol 3-phosphate; Hydrogen Ion; Isopentadecanoyl-CoA; Isotetradecanoyl-CoA; LPA(i-14:0/0:0); NAD; NADH; PA(i-14:0/i-15:0); PG(i-14:0/i-15:0); PGP(i-14:0/i-15:0); Phosphate; Pyrophosphate; Water

## Description
Cardiolipin (CL) is an important component of the inner mitochondrial membrane where it constitutes about 20% of the total lipid composition. It is essential for the optimal function of numerous enzymes that are involved in mitochondrial energy metabolism. (Wikipedia) Cardiolipin biosynthesis occurs mainly in the mitochondria, but there also exists an alternative synthesis route for CDP-diacylglycerol that takes place in the endoplasmic reticulum. This second route may supplement this pathway. All membrane-localized enzymes are coloured dark green in the image. First, dihydroxyacetone phosphate (or glycerone phosphate) from glycolysis is used by the cytosolic enzyme glycerol-3-phosphate dehydrogenase [NAD(+)] to synthesize sn-glycerol 3-phosphate. Second, the mitochondrial outer membrane enzyme glycerol-3-phosphate acyltransferase esterifies an acyl-group to the sn-1 position of sn-glycerol 3-phosphate to form 1-acyl-sn-glycerol 3-phosphate (lysophosphatidic acid or LPA). Third, the enzyme 1-acyl-sn-glycerol-3-phosphate acyltransferase converts LPA into phosphatidic acid (PA or 1,2-diacyl-sn-glycerol 3-phosphate) by esterifying an acyl-group to the sn-2 position of the glycerol backbone. PA is then transferred to the inner mitochondrial membrane to continue cardiolipin synthesis. Fourth, magnesium-dependent phosphatidate cytidylyltransferase catalyzes the conversion of PA into CDP-diacylglycerol. Fifth, CDP-diacylglycerol--glycerol-3-phosphate 3-phosphatidyltransferase synthesizes phosphatidylglycerophosphate (PGP). Sixth, phosphatidylglycerophosphatase and protein-tyrosine phosphatase dephosphorylates PGP to form phosphatidylglycerol (PG). Last, cardiolipin synthase catalyzes the synthesis of cardiolipin by transferring a phosphatidyl group from a second CDP-diacylglycerol to PG. It requires a divalent metal cation cofactor. Newly synthesized cardiolipins undergo remodeling, a process carried out by the enzyme tafazzin. A mutated tafazzin gene disrupts this post-synthetic remodeling and causes Barth syndrome (BTHS), an X-linked human disease (PMID: 16973164). BTHS patients seem to lack acyl specificity and consequently, many potential cardiolipin species can exist (PMID: 16226238).

## References
PMID 16678169, PMID 21173190, PMID 22409430, PMID 18238778, PMID 16460752, PMID 24549054, PMID 7772607, PMID 14702039, PMID 17974005